MegaModel for ASV00588;seqs=31897;samples=216 from 1 members (ModelSEED/MicrobiomeNotebooks): Glutamate metabolism
Organism: an organism or community that the file does not name
5 reactions and 9 genes.
The model file names no subsystems; reactions are grouped by the subsystem or pathway that their identifiers have in BiGG, VMH, KEGG or MetaCyc, so a group may be only a fragment of its pathway.

- ATP + L-glutamate + Ammonium → ADP + L-glutamine + H+ + phosphate in the cytosol. Glutamine Synthetase (EC 6.3.1.2), encoded by g.1364.peg.833 or g.1364.peg.1667.
- L-glutamine + H2O → L-glutamate + Ammonium in the cytosol. glutaminase (EC 1.4.1.13, 1.4.7.1, 3.5.1.2, 3.5.1.38, 4.3.3.6, 6.3.4.2, 6.3.5.2, 6.3.5.4, 6.3.5.5), encoded by g.1364.peg.2579.
- L-glutamate + H+ → 4-Aminobutanoate + CO2 in the cytosol. Glutamate Decarboxylase (EC 4.1.1.15), encoded by g.1364.peg.2290.
- L-glutamate + H2O + NADP+ ⇌ 2-Oxoglutarate + H+ + NADPH + Ammonium in the cytosol. glutamate dehydrogenase (NADP) (EC 1.4.1.4), encoded by g.1364.peg.2168.
- 2 L-glutamate + NADP+ ⇌ 2-Oxoglutarate + L-glutamine + H+ + NADPH in the cytosol. L-Glutamate:NADP+ oxidoreductase (transaminating) (EC 1.4.1.13), encoded by (g.1364.peg.1753 or g.1364.peg.1235) and (g.1364.peg.829 or g.1364.peg.1929).

Genes: g.1364.peg.833, g.1364.peg.1667, g.1364.peg.2290, g.1364.peg.2168, g.1364.peg.2579, g.1364.peg.1753, g.1364.peg.1235, g.1364.peg.829, g.1364.peg.1929